596315.3 (emmamglass/ProbioticsAndWomensHealth): Glycine, serine and threonine metabolism
Organism: Peptostreptococcus stomatis DSM 17678
20 reactions and 20 genes.
The model file names no subsystems; reactions are grouped by the subsystem or pathway that their identifiers have in BiGG, VMH, KEGG or MetaCyc, so a group may be only a fragment of its pathway.
Gene identifiers with a prefix, such as psni:NIBR502771_07965, appear to be sequence matches in KEGG and can belong to other species.

reaction | equation | compartment | EC | gene rule | PMID
Creatine amidinohydrolase | Creatine + H2O => Urea + Sarcosine | cytosol | 3.5.3.3 | psni:NIBR502771_07965 | -
D-Glycerate Dehydrogenase | Glycerate + NAD <=> Hydroxypyruvate + NADH + H+ | cytosol | 1.1.1.26, 1.1.1.29, 1.1.1.81 | piv:NCTC13079_00078 | -
Serine--Glyoxylate Aminotransferase | L-Serine + Glyoxalate <=> Glycine + Hydroxypyruvate | cytosol | 2.6.1.45 | tnr:Thena_0262 | -
Glycine Transaminase | L-Glutamate + Glyoxalate <=> 2-Oxoglutarate + Glycine | cytosol | 2.6.1.4, 2.6.1.44 | tnr:Thena_0262 | -
L-2,4-diaminobutyrate:2-oxoglutarate 4-aminotransferase | L-Glutamate + L-Aspartate4-semialdehyde <=> 2-Oxoglutarate + L-2,4-Diaminobutyrate | cytosol | 2.6.1.-, 2.6.1.76 | bma:BMAA1647 or bps:BPSS1635 | -
5,10-Methylenetetrahydrofolate:glycine hydroxymethyltransferase | L-Serine + Tetrahydrofolate <=> H2O + Glycine + 5-10-Methylenetetrahydrofolate | cytosol | 2.1.2.1 | fnc:HMPREF0946_01282 | -
Rxn0-5234.M.Chlamyexp.L-Allo-Threonine | L-Allothreonine <=> Glycine + Acetaldehyde | cytosol | 4.1.2.48, 4.1.2.49, 4.1.2.5 | eac:EAL2_c07830 | -
Threonine Aldolase | L-Threonine <=> Glycine + Acetaldehyde | cytosol | 4.1.2.5 | eac:EAL2_c07830 | -
Serine--Pyruvate Aminotransferase | Pyruvate + L-Serine <=> L-Alanine + Hydroxypyruvate | cytosol | 2.6.1.51 | tnr:Thena_0262 | -
ATP:L-homoserine O-phosphotransferase | L-Homoserine + ATP => O-Phospho-L-homoserine + ADP + H+ | cytosol | 2.7.1.39 | aar:Acear_1071 | -
O-Phospho-L-homoserine phospho-lyase (adding water) | H2O + O-Phospho-L-homoserine => Phosphate + L-Threonine | cytosol | 4.2.3.1, 4.2.99.2 | faa:HMPREF0389_00763 | -
L-serine dehydratase | L-Threonine => 2-Oxobutyrate + NH3 | cytosol | 4.3.1.19 | phx:KGNDJEFE_01910 | -
dihydrolipoylprotein:NAD+ oxidoreductase | Dihydrolipolprotein + NAD <=> Lipoylprotein + NADH + H+ | cytosol | 1.8.1.4 | tit:Thit_0255 | -
L-O-Phosphoserine phosphohydrolase | phosphoserine + H2O => Phosphate + L-Serine | cytosol | 3.1.3.3 | phx:KGNDJEFE_01310 | -
L-Serine Ammonia-Lyase | L-Serine => NH3 + Pyruvate | cytosol | 4.2.1.13, 4.3.1.17, 4.3.1.19 | phx:KGNDJEFE_01910 or cdf:CD630_32220 | -
Aspartate Kinase | ATP + L-Aspartate <=> 4-Phospho-L-aspartate + ADP | cytosol | 2.7.2.4 | sscu:CEP64_06340 or faa:HMPREF0389_00760 | -
Aspartate-Semialdehyde Dehydrogenase | NADPH + H+ + 4-Phospho-L-aspartate <=> NADP + Phosphate + L-Aspartate4-semialdehyde | cytosol | 1.2.1.11 | kci:CKCE_0405 or shv:AAT16_07770 or sscu:CEP64_06335 | -
Homoserine Dehydrogenase | NAD + L-Homoserine <=> NADH + H+ + L-Aspartate4-semialdehyde | cytosol | 1.1.1.3 | puf:UFO1_2033 | -
Homoserine Dehydrogenase | NADP + L-Homoserine <=> NADPH + H+ + L-Aspartate4-semialdehyde | cytosol | 1.1.1.3 | puf:UFO1_2033 | -
Phosphoglycerate Dehydrogenase | NAD + 3-Phosphoglycerate <=> 3-Phosphonooxypyruvate + NADH + H+ | cytosol | 1.1.1.95 | csq:CSCA_4061 | -